One subsystem of Brevundimonas-naejangsanensis (paromita98/RECONSTRUCTION-OF-GENOME-SCALE-METABOLIC-MODEL), a genome-scale metabolic model of Brevundimonas naejangsanensis: 7 reactions and 2 genes.

reaction | equation | compartment | EC | gene rule | PMID
Uroporphyrinogen-III carboxy-lyase | 4 H+ + UroporphyrinogenIII -> 4 CO2 + CoproporphyrinogenIII | cytosol | 4.1.1.37 | NZ_CP032707_1_1113466_1114473 | -
Coproporphyrinogen:oxygen oxidoreductase(decarboxylating) | 2 H+ + O2 + CoproporphyrinogenIII -> 2 H2O + 2 CO2 + ProtoporphyrinogenIX | cytosol | 1.3.3.3 | NZ_CP032707_1_127573_128424 | -
Protoporphyrinogen-IX:oxygen oxidoreductase | 3 O2 + 2 ProtoporphyrinogenIX -> 6 H2O + 2 Protoporphyrin | cytosol | 1.3.3.4 | - | -
protoporphyrinogen oxidase (aerobic) | 1.5 O2 + ProtoporphyrinogenIX -> 3 H2O + Protoporphyrin | cytosol | 1.3.3.4 | - | -
protoporphyrinogen oxidase (anaerobic) | 3 Fumarate + ProtoporphyrinogenIX -> 3 Succinate + Protoporphyrin | cytosol | 1.3.3.4 | - | -
coproporphyrinogen oxidase | 2 H+ + 2 O2 + CoproporphyrinogenIII -> 2 CO2 + 2 H2O2 + ProtoporphyrinogenIX | cytosol | 1.3.3.3 | NZ_CP032707_1_127573_128424 | -
Uroporphyrinogen I carboxy-lyase | 4 H+ + UroporphyrinogenI -> 4 CO2 + CoproporphyrinogenI | cytosol | 4.1.1.37 | NZ_CP032707_1_1113466_1114473 | -

Subsystem: 3,8-divinyl-chlorophyllide a biosynthesis I (aerobic, light-dependent)